KBase model GCF_000959725.1: Fructose and mannose metabolism
Organism: Burkholderia gladioli
6 reactions and 11 genes.
The model file names no subsystems; reactions are grouped by the subsystem or pathway that their identifiers have in BiGG, VMH, KEGG or MetaCyc, so a group may be only a fragment of its pathway.

1. ATP:D-fructose-1-phosphate 6-phosphotransferase (rxn01492_c0), EC 2.7.1.56
   ATP + D-fructose-1-phosphate ⇌ ADP + H+ + D-fructose-1,6-bisphosphate  (cytosol)
   Genes: BM43_RS01780

2. D-Fructose 1-phosphate D-glyceraldehyde-3-phosphate-lyase (rxn01870_c0), EC 4.1.2.13
   D-fructose-1-phosphate ⇌ Glycerone-phosphate + D-Glyceraldehyde  (cytosol)
   Genes: BM43_RS20865

3. D-Glucitol:NAD+ 2-oxidoreductase (rxn00634_c0), EC 1.1.1.124, 1.1.1.138, 1.1.1.14
   NAD + Sorbitol ⇌ NADH + H+ + D-Fructose  (cytosol)
   Genes: BM43_RS20740 and BM43_RS02830

4. D-Mannose 6-phosphate 1,6-phosphomutase (rxn01329_c0), EC 5.4.2.8
   D-mannose-6-phosphate ⇌ D-Mannose1-phosphate  (cytosol)
   Genes: BM43_RS27655

5. GDP:D-mannose-1-phosphate guanylyltransferase (rxn00640_c0), EC 2.7.7.22
   GDP + D-Mannose1-phosphate ⇌ Phosphate + GDP-mannose  (cytosol)
   Genes: BM43_RS27105 and BM43_RS07680 and BM43_RS09815

6. GDP-mannose 4,6-hydro-lyase (GDP-4-dehydro-6-deoxy-D-mannose-forming) (rxn00642_c0), EC 4.2.1.47
   GDP-mannose → H2O + GDP-4-dehydro-D-rhamnose  (cytosol)
   Genes: BM43_RS08120 and BM43_RS27135 and BM43_RS08115